One subsystem of AGORA2 Enterococcus faecium Com15, a genome-scale metabolic model of Enterococcus faecium Com15, version 2.01: 4 reactions and 11 genes.

1. Cystathionine Gamma-Lyase, EC 4.4.1.1
   H2O + selenomethionine <=> 2-Oxobutanoate + Methaneselenol + Ammonium  (cytosol)
   Genes: 565663.4.3.peg

2. Se-Adenosylselenohomocysteine Hydrolase, EC 3.3.1.1
   H2O + Se-Adenosylselenohomocysteine => Adenosine + Selenohomocysteine  (cytosol)
   Genes: WP_002314540.1 or WP_002293246.1 or WP_002314524.1 or EFWG_RS05240 or EFWG_RS08825 or WP_002314961.1

3. Selanocystathionine Beta-Synthase, EC 4.2.1.22
   Selenohomocysteine + L-serine => H2O + Selenocystathionine  (cytosol)
   Genes: EFWG_RS05040

4. selenocysteine synthase, EC 2.9.1.1
   Selenophosphate + L-Seryl-tRNA(Sec) => H+ + phosphate + L-Selenocysteinyl-tRNA(Sec)  (cytosol)
   Genes: WP_033704970.1 or EFWG_RS10985 or EFWG_RS06485

Subsystem: Selenoamino acid metabolism